A KEGG organism pathway
Organism: Malassezia sympodialis (Eukaryotes > Fungi > Basidiomycetes > Malasseziomycetes) (part 2 of 6)
Genes are placed on KEGG's reference pathway by orthology. The organism may not use every step.

[Reaction sequence 16]
3) (Glc)1 (GlcNAc)2 (Man)9 (Asn)1 <=> (GlcNAc)2 (Man)9 (Asn)1. H2O + G00010 <=> D-Glucose + G00011 (R05981, EC 3.2.1.207). Catalysed by mannosyl-oligosaccharide alpha-1,3-glucosidase: MSY001_3277.
4) (GlcNAc)2 (Man)9 (Asn)1 <=> (GlcNAc)2 (Man)8 (Asn)1. H2O + G00011 <=> D-Mannose + G10694 (R06722, EC 3.2.1.209). Catalysed by endoplasmic reticulum Man9GlcNAc2 1,2-alpha-mannosidase: MSY001_0287.
5) (GlcNAc)2 (Man)8 (Asn)1 <=> (GlcNAc)2 (Man)5 (Asn)1. G10694 + 3 H2O <=> G00012 + 3 D-Mannose (R12479, EC 3.2.1.113). Catalysed by mannosyl-oligosaccharide alpha-1,2-mannosidase: MSY001_2161.

[Reaction sequence 17]
1) L-Glutamate <=> 4-Aminobutanoate. L-Glutamate <=> 4-Aminobutanoate + CO2 (R00261, EC 4.1.1.15). Catalysed by glutamate decarboxylase: MSY001_1532.
2) 4-Aminobutanoate <=> Succinate semialdehyde. 4-Aminobutanoate + 2-Oxoglutarate <=> Succinate semialdehyde + L-Glutamate (R01648, EC 2.6.1.19). Catalysed by 4-aminobutyrate aminotransferase: MSY001_0192.
3) Succinate semialdehyde <=> Succinate. Succinate semialdehyde + NAD+ + H2O <=> Succinate + NADH + H+ (R00713, EC 1.2.1.16). Catalysed by succinate-semialdehyde dehydrogenase / glutarate-semialdehyde dehydrogenase: MSY001_1167. Alternatively: Succinate semialdehyde + NADP+ + H2O <=> Succinate + NADPH + H+ (R00714, EC 1.2.1.16, 1.2.1.79). Catalysed by succinate-semialdehyde dehydrogenase / glutarate-semialdehyde dehydrogenase: MSY001_1167.

[Reaction sequence 18]
1) IMP <=> N6-(1,2-Dicarboxyethyl)-AMP. GTP + IMP + L-Aspartate <=> GDP + Orthophosphate + N6-(1,2-Dicarboxyethyl)-AMP (R01135, EC 6.3.4.4). Catalysed by adenylosuccinate synthase: MSY001_1101.
2) N6-(1,2-Dicarboxyethyl)-AMP <=> AMP. N6-(1,2-Dicarboxyethyl)-AMP <=> Fumarate + AMP (R01083, EC 4.3.2.2). Catalysed by adenylosuccinate lyase: MSY001_2065.
3) AMP <=> ADP. ATP + AMP <=> 2 ADP (R00127, EC 2.7.4.3). Catalysed by adenylate kinase: MSY001_2754; adenylate kinase: MSY001_0864.
4) ADP <=> ATP. ATP + NDP <=> ADP + Nucleoside triphosphate (R00331, EC 2.7.4.6). Catalysed by nucleoside-diphosphate kinase: MSY001_0473, MSY001_2089.

[Reaction sequence 19]
1) 2-Oxoglutarate + Acetyl-CoA <=> (R)-2-Hydroxybutane-1,2,4-tricarboxylate. Acetyl-CoA + H2O + 2-Oxoglutarate <=> (R)-2-Hydroxybutane-1,2,4-tricarboxylate + CoA (R00271, EC 2.3.3.14). Catalysed by homocitrate synthase: MSY001_2206.
2) (R)-2-Hydroxybutane-1,2,4-tricarboxylate <=> (Z)-But-1-ene-1,2,4-tricarboxylate. (R)-2-Hydroxybutane-1,2,4-tricarboxylate <=> (Z)-But-1-ene-1,2,4-tricarboxylate + H2O (R03444, EC 4.2.1.-). Catalysed by homoaconitase: MSY001_3198.
3) (Z)-But-1-ene-1,2,4-tricarboxylate <=> Homoisocitrate. Homoisocitrate <=> (Z)-But-1-ene-1,2,4-tricarboxylate + H2O (R04371, EC 4.2.1.36). Catalysed by homoaconitate hydratase: MSY001_3108.
4) Homoisocitrate <=> 2-Oxoadipate. Homoisocitrate + NAD+ <=> 2-Oxoadipate + CO2 + NADH + H+ (R01934, EC 1.1.1.87). Catalysed by homoisocitrate dehydrogenase: MSY001_1272.

[Reaction sequence 20]
1) Sulfate <=> Adenylyl sulfate. ATP + Sulfate <=> Diphosphate + Adenylyl sulfate (R00529, EC 2.7.7.4). Catalysed by sulfate adenylyltransferase: MSY001_2510.
2) Adenylyl sulfate <=> 3'-Phosphoadenylyl sulfate. ATP + Adenylyl sulfate <=> ADP + 3'-Phosphoadenylyl sulfate (R00509, EC 2.7.1.25). Catalysed by adenylylsulfate kinase: MSY001_0565.
3) 3'-Phosphoadenylyl sulfate <=> Sulfite. Thioredoxin + 3'-Phosphoadenylyl sulfate <=> Thioredoxin disulfide + Sulfite + Adenosine 3',5'-bisphosphate (R02021, EC 1.8.4.8). Catalysed by phosphoadenosine phosphosulfate reductase: MSY001_2166.
4) Sulfite <=> Hydrogen sulfide. Hydrogen sulfide + 3 NADP+ + 3 H2O <=> Sulfite + 3 NADPH + 3 H+ (R00858, EC 1.8.1.2). Catalysed by sulfite reductase (NADPH) flavoprotein alpha-component: MSY001_1239; sulfite reductase (NADPH) hemoprotein beta-component: MSY001_0471.

[Reaction sequence 21]
1) Glycine + Lipoylprotein <=> [Protein]-S8-aminomethyldihydrolipoyllysine + CO2 (R03425, EC 1.4.4.2). Catalysed by glycine cleavage system P protein (glycine dehydrogenase): MSY001_0617.
2) [Protein]-S8-aminomethyldihydrolipoyllysine + Tetrahydrofolate <=> Dihydrolipoylprotein + 5,10-Methylenetetrahydrofolate + Ammonia (R04125, EC 2.1.2.10). Catalysed by glycine cleavage system T protein (aminomethyltransferase): MSY001_1329.
3) Dihydrolipoylprotein <=> Lipoylprotein. Dihydrolipoylprotein + NAD+ <=> Lipoylprotein + NADH + H+ (R03815, EC 1.8.1.4). Catalysed by dihydrolipoyl dehydrogenase: MSY001_2646.
4) From the substrate of step 2: Glycine + Tetrahydrofolate <=> Ammonia + 5,10-Methylenetetrahydrofolate. Glycine + Tetrahydrofolate + NAD+ <=> 5,10-Methylenetetrahydrofolate + Ammonia + CO2 + NADH + H+ (R01221, EC 1.4.1.27). Catalysed by glycine cleavage system P protein (glycine dehydrogenase): MSY001_0617; dihydrolipoyl dehydrogenase: MSY001_2646; glycine cleavage system T protein (aminomethyltransferase): MSY001_1329; glycine cleavage system H protein: MSY001_3382.

[Reaction sequence 22]
1) D-Galactose <=> alpha-D-Galactose (R10619, EC 5.1.3.3). Catalysed by aldose 1-epimerase: MSY001_2302.
2) alpha-D-Galactose <=> alpha-D-Galactose 1-phosphate. ATP + alpha-D-Galactose <=> ADP + alpha-D-Galactose 1-phosphate (R01092, EC 2.7.1.6). Catalysed by galactokinase: MSY001_0498.
3) alpha-D-Galactose 1-phosphate + UDP-glucose <=> UDP-alpha-D-galactose + D-Glucose 1-phosphate. UDP-glucose + alpha-D-Galactose 1-phosphate <=> D-Glucose 1-phosphate + UDP-alpha-D-galactose (R00955, EC 2.7.7.12). Catalysed by UDPglucose--hexose-1-phosphate uridylyltransferase: MSY001_1988.
4) UDP-alpha-D-galactose <=> UDP-glucose. UDP-glucose <=> UDP-alpha-D-galactose (R00291, EC 5.1.3.2). Catalysed by UDP-glucose 4-epimerase: MSY001_1880.

[Reaction sequence 23]
1) 3-Methyl-2-oxobutanoic acid + Acetyl-CoA <=> alpha-Isopropylmalate. alpha-Isopropylmalate + CoA <=> Acetyl-CoA + 3-Methyl-2-oxobutanoic acid + H2O (R01213, EC 2.3.3.13). Catalysed by 2-isopropylmalate synthase: MSY001_0779.
2) alpha-Isopropylmalate => (2R,3S)-3-Isopropylmalate. alpha-Isopropylmalate <=> 2-Isopropylmaleate + H2O (R03968, EC 4.2.1.33). Catalysed by 3-isopropylmalate dehydratase: MSY001_0729. Then: (2R,3S)-3-Isopropylmalate <=> 2-Isopropylmaleate + H2O (R04001, EC 4.2.1.33). Catalysed by 3-isopropylmalate dehydratase: MSY001_0729.
3) (2R,3S)-3-Isopropylmalate <=> 4-Methyl-2-oxopentanoate. (2R,3S)-3-Isopropylmalate + NAD+ <=> (2S)-2-Isopropyl-3-oxosuccinate + NADH + H+ (R04426, EC 1.1.1.85). Catalysed by 3-isopropylmalate dehydrogenase: MSY001_3265. Then: 4-Methyl-2-oxopentanoate + CO2 <=> (2S)-2-Isopropyl-3-oxosuccinate (R01652). Non-enzymatic.

[Reaction sequence 24]
1) D-Fructose 6-phosphate <=> D-Glucosamine 6-phosphate. L-Glutamine + D-Fructose 6-phosphate <=> L-Glutamate + D-Glucosamine 6-phosphate (R00768, EC 2.6.1.16). Catalysed by glutamine---fructose-6-phosphate transaminase (isomerizing): GFA1 (MSY001_0411).
2) D-Glucosamine 6-phosphate <=> N-Acetyl-D-glucosamine 6-phosphate. Acetyl-CoA + D-Glucosamine 6-phosphate <=> CoA + N-Acetyl-D-glucosamine 6-phosphate (R02058, EC 2.3.1.4). Catalysed by glucosamine-phosphate N-acetyltransferase: GNA1 (MSY001_3342).
3) N-Acetyl-D-glucosamine 6-phosphate <=> N-Acetyl-alpha-D-glucosamine 1-phosphate (R08193, EC 5.4.2.3). Catalysed by phosphoacetylglucosamine mutase: PCM1 (MSY001_1048).
4) N-Acetyl-alpha-D-glucosamine 1-phosphate <=> UDP-N-acetyl-alpha-D-glucosamine. UTP + N-Acetyl-alpha-D-glucosamine 1-phosphate <=> Diphosphate + UDP-N-acetyl-alpha-D-glucosamine (R00416, EC 2.7.7.23). Catalysed by UDP-N-acetylglucosamine/UDP-N-acetylgalactosamine diphosphorylase: QRI1 (MSY001_1326).

[Reaction sequence 25]
1) Dimethylallyl diphosphate + Isopentenyl diphosphate <=> Geranyl diphosphate. Dimethylallyl diphosphate + Isopentenyl diphosphate <=> Diphosphate + Geranyl diphosphate (R01658, EC 2.5.1.1). Catalysed by farnesyl diphosphate synthase: MSY001_1669; geranylgeranyl diphosphate synthase, type III: MSY001_3085.
2) Geranyl diphosphate + Isopentenyl diphosphate <=> trans,trans-Farnesyl diphosphate. Geranyl diphosphate + Isopentenyl diphosphate <=> Diphosphate + trans,trans-Farnesyl diphosphate (R02003, EC 2.5.1.10). Catalysed by farnesyl diphosphate synthase: MSY001_1669; geranylgeranyl diphosphate synthase, type III: MSY001_3085.
3) trans,trans-Farnesyl diphosphate + Isopentenyl diphosphate <=> Geranylgeranyl diphosphate. trans,trans-Farnesyl diphosphate + Isopentenyl diphosphate <=> Diphosphate + Geranylgeranyl diphosphate (R02061, EC 2.5.1.29). Catalysed by geranylgeranyl diphosphate synthase, type III: MSY001_3085.

[Reaction sequence 26]
1) L-Glutamate <=> L-Glutamyl 5-phosphate. ATP + L-Glutamate <=> ADP + L-Glutamyl 5-phosphate (R00239, EC 2.7.2.11). Catalysed by glutamate 5-kinase: MSY001_1970.
2) L-Glutamyl 5-phosphate <=> L-Glutamate 5-semialdehyde. L-Glutamate 5-semialdehyde + Orthophosphate + NADP+ <=> L-Glutamyl 5-phosphate + NADPH + H+ (R03313, EC 1.2.1.41). Catalysed by glutamate-5-semialdehyde dehydrogenase: MSY001_0539.
3) L-Glutamate 5-semialdehyde <=> (S)-1-Pyrroline-5-carboxylate. L-Glutamate 5-semialdehyde <=> (S)-1-Pyrroline-5-carboxylate + H2O (R03314). Non-enzymatic.
4) (S)-1-Pyrroline-5-carboxylate <=> L-Proline. L-Proline + NADP+ <=> (S)-1-Pyrroline-5-carboxylate + NADPH + H+ (R01251, EC 1.5.1.2). Catalysed by pyrroline-5-carboxylate reductase: MSY001_0798.

[Reaction sequence 27]
1) Triacylglycerol <=> 1,2-Diacyl-sn-glycerol. Triacylglycerol + H2O <=> 1,2-Diacyl-sn-glycerol + Fatty acid (R02250, EC 3.1.1.3). Catalysed by triacylglycerol lipase: MSY001_3492; lipase ATG15: MSY001_3381.
2) 1,2-Diacyl-sn-glycerol <=> 1-Acylglycerol. 1,2-Diacyl-sn-glycerol + H2O <=> 1-Acylglycerol + Fatty acid (R02687, EC 3.1.1.3). Catalysed by triacylglycerol lipase: MSY001_3492; lipase ATG15: MSY001_3381.
3) 1-Acylglycerol <=> Glycerol. 1-Acylglycerol + H2O <=> Glycerol + Fatty acid (R01351, EC 3.1.1.23). Catalysed by acylglycerol lipase: MSY001_1546, MSY001_2983.

[Reaction sequence 28]
1) alpha-D-Glucose <=> alpha-D-Glucose 6-phosphate. Reaction R01786 (MSY001_0618), as in step 1 of reaction sequence 5.
2) alpha-D-Glucose 6-phosphate <=> D-Glucose 1-phosphate. D-Glucose 1-phosphate <=> alpha-D-Glucose 6-phosphate (R00959, EC 5.4.2.2). Catalysed by phosphoglucomutase: MSY001_0713.
3) D-Glucose 1-phosphate <=> UDP-glucose. UTP + D-Glucose 1-phosphate <=> Diphosphate + UDP-glucose (R00289, EC 2.7.7.9). Catalysed by UTP--glucose-1-phosphate uridylyltransferase: MSY001_2376.

[Reaction sequence 29]
1) Phosphatidate <=> CDP-diacylglycerol. CTP + Phosphatidate <=> Diphosphate + CDP-diacylglycerol (R01799, EC 2.7.7.41). Catalysed by phosphatidate cytidylyltransferase: MSY001_0577.
2) CDP-diacylglycerol <=> Phosphatidylserine. CDP-diacylglycerol + L-Serine <=> CMP + Phosphatidylserine (R01800, EC 2.7.8.8). Catalysed by CDP-diacylglycerol---serine O-phosphatidyltransferase: MSY001_1769.
3) Phosphatidylserine <=> Phosphatidylethanolamine. Phosphatidylserine <=> Phosphatidylethanolamine + CO2 (R02055, EC 4.1.1.65). Catalysed by phosphatidylserine decarboxylase: MSY001_0590.

[Reaction sequence 30]
1) Carbamoyl phosphate + L-Ornithine <=> L-Citrulline. Carbamoyl phosphate + L-Ornithine <=> Orthophosphate + L-Citrulline (R01398, EC 2.1.3.3). Catalysed by ornithine carbamoyltransferase: MSY001_2088.
2) L-Citrulline + L-Aspartate <=> N-(L-Arginino)succinate. ATP + L-Citrulline + L-Aspartate <=> AMP + Diphosphate + N-(L-Arginino)succinate (R01954, EC 6.3.4.5). Catalysed by argininosuccinate synthase: MSY001_0960.
3) N-(L-Arginino)succinate <=> L-Arginine + Fumarate. N-(L-Arginino)succinate <=> Fumarate + L-Arginine (R01086, EC 4.3.2.1). Catalysed by argininosuccinate lyase: MSY001_1820.

[Reaction sequence 31]
1) D-Mannose <=> D-Mannose 6-phosphate. ATP + D-Mannose <=> ADP + D-Mannose 6-phosphate (R01326, EC 2.7.1.1). Catalysed by hexokinase: MSY001_0618.
2) D-Mannose 6-phosphate <=> D-Mannose 1-phosphate (R01818, EC 5.4.2.8). Catalysed by phosphomannomutase: MSY001_0991.
3) D-Mannose 1-phosphate <=> GDP-mannose. GTP + D-Mannose 1-phosphate <=> Diphosphate + GDP-mannose (R00885, EC 2.7.7.13). Catalysed by mannose-1-phosphate guanylyltransferase: MSY001_0469.

[Reaction sequence 32]
1) L-Arginine <=> L-Ornithine. L-Arginine + H2O <=> L-Ornithine + Urea (R00551, EC 3.5.3.1). Catalysed by arginase: MSY001_1174.
2) L-Ornithine <=> Putrescine. L-Ornithine <=> Putrescine + CO2 (R00670, EC 4.1.1.17). Catalysed by ornithine decarboxylase: MSY001_1465.

[Reaction sequence 33]
1) Sphingosine <=> Sphingosine 1-phosphate. Sphingosine + ATP <=> Sphingosine 1-phosphate + ADP (R01926, EC 2.7.1.91). Catalysed by sphingosine kinase: MSY001_3166.
2) Sphingosine 1-phosphate <=> Ethanolamine phosphate. Sphingosine 1-phosphate <=> Ethanolamine phosphate + Hexadecenal (R06516, EC 4.1.2.27). Catalysed by sphinganine-1-phosphate aldolase: MSY001_2526.

[Reaction sequence 34 (genes listed for only part of it)]
1) Dolichyl phosphate <=> N-Acetyl-D-glucosaminyldiphosphodolichol. Reaction R05969. No gene is listed for this step.
2) N-Acetyl-D-glucosaminyldiphosphodolichol <=> N,N'-Chitobiosyldiphosphodolichol. UDP-N-acetyl-D-glucosamine + N-Acetyl-D-glucosaminyldiphosphodolichol <=> UDP + N,N'-Chitobiosyldiphosphodolichol (R05970, EC 2.4.1.141). Catalysed by beta-1,4-N-acetylglucosaminyltransferase: MSY001_2938.
3) N,N'-Chitobiosyldiphosphodolichol <=> (GlcNAc)2 (Man)1 (PP-Dol)1. GDP-D-mannose + N,N'-Chitobiosyldiphosphodolichol <=> GDP + G00003 (R05972, EC 2.4.1.142). Catalysed by beta-1,4-mannosyltransferase: ALG1 (MSY001_0066).
4) (GlcNAc)2 (Man)1 (PP-Dol)1 <=> (GlcNAc)2 (Man)2 (PP-Dol)1. GDP-D-mannose + G00003 <=> GDP + G00004 (R05973, EC 2.4.1.132). Catalysed by alpha-1,3/alpha-1,6-mannosyltransferase: ALG2 (MSY001_0809).
5) (GlcNAc)2 (Man)2 (PP-Dol)1 <=> (GlcNAc)2 (Man)3 (PP-Dol)1. GDP-D-mannose + G00004 <=> GDP + G00005 (R06238, EC 2.4.1.257). Catalysed by alpha-1,3/alpha-1,6-mannosyltransferase: ALG2.
6) (GlcNAc)2 (Man)3 (PP-Dol)1 <=> (GlcNAc)2 (Man)4 (PP-Dol)1. G00005 + GDP-D-mannose <=> G10526 + GDP (R06127, EC 2.4.1.131). Catalysed by alpha-1,2-mannosyltransferase: ALG11 (MSY001_0716).
7) (GlcNAc)2 (Man)4 (PP-Dol)1 <=> (GlcNAc)2 (Man)5 (PP-Dol)1. G10526 + GDP-D-mannose <=> G00006 + GDP (R06128, EC 2.4.1.131). Catalysed by alpha-1,2-mannosyltransferase: ALG11.
8) (GlcNAc)2 (Man)5 (PP-Dol)1 <=> (GlcNAc)2 (Man)6 (PP-Dol)1. Dolichyl phosphate D-mannose + G00006 <=> Dolichyl phosphate + G10595 (R06258, EC 2.4.1.258). Catalysed by alpha-1,3-mannosyltransferase: ALG3 (MSY001_3019).
9) (GlcNAc)2 (Man)6 (PP-Dol)1 <=> (GlcNAc)2 (Man)7 (PP-Dol)1. Dolichyl phosphate D-mannose + G10595 <=> Dolichyl phosphate + G10596 (R06259, EC 2.4.1.259). Catalysed by alpha-1,2-mannosyltransferase: ALG9.1 (MSY001_1844).
10) (GlcNAc)2 (Man)7 (PP-Dol)1 <=> (GlcNAc)2 (Man)8 (PP-Dol)1. Dolichyl phosphate D-mannose + G10596 <=> Dolichyl phosphate + G10597 (R06260, EC 2.4.1.260). Catalysed by alpha-1,6-mannosyltransferase: ALG12 (MSY001_1982).
11) (GlcNAc)2 (Man)8 (PP-Dol)1 <=> (GlcNAc)2 (Man)9 (PP-Dol)1. Dolichyl phosphate D-mannose + G10597 <=> Dolichyl phosphate + G00007 (R06261, EC 2.4.1.261). Catalysed by alpha-1,2-mannosyltransferase: ALG9.1.
12) From the substrate of step 1: Dolichyl phosphate <=> Dolichyl beta-D-glucosyl phosphate. UDP-glucose + Dolichyl phosphate <=> UDP + Dolichyl beta-D-glucosyl phosphate (R01005, EC 2.4.1.117). Catalysed by dolichyl-phosphate beta-glucosyltransferase: ALG5.1 (MSY001_2232).
13) Dolichyl beta-D-glucosyl phosphate + (GlcNAc)2 (Man)9 (PP-Dol)1 <=> (Glc)1 (GlcNAc)2 (Man)9 (PP-Dol)1. Dolichyl D-glucosyl phosphate + G00007 <=> Dolichyl phosphate + G10598 (R06262, EC 2.4.1.267). Catalysed by alpha-1,3-glucosyltransferase: ALG6 (MSY001_2045).
14) (Glc)1 (GlcNAc)2 (Man)9 (PP-Dol)1 <=> (Glc)2 (GlcNAc)2 (Man)9 (PP-Dol)1. Dolichyl D-glucosyl phosphate + G10598 <=> Dolichyl phosphate + G10599 (R06263, EC 2.4.1.265). Catalysed by alpha-1,3-glucosyltransferase: ALG8 (MSY001_3196).
15) (Glc)2 (GlcNAc)2 (Man)9 (PP-Dol)1 <=> (Glc)3 (GlcNAc)2 (Man)9 (PP-Dol)1. Dolichyl D-glucosyl phosphate + G10599 <=> Dolichyl phosphate + G00008 (R06264, EC 2.4.1.256). Catalysed by alpha-1,2-glucosyltransferase: DIE2 (MSY001_2039).

[Reaction sequence 35]
1) Acetyl-CoA + Oxaloacetate <=> Citrate. Citrate + CoA <=> Acetyl-CoA + H2O + Oxaloacetate (R00351, EC 2.3.3.5). Catalysed by 2-methylcitrate synthase: MSY001_2704.
2) Citrate <=> Isocitrate. Citrate <=> cis-Aconitate + H2O (R01325, EC 4.2.1.3). Catalysed by aconitate hydratase: MSY001_2170. Then: Isocitrate <=> cis-Aconitate + H2O (R01900, EC 4.2.1.3). Catalysed by aconitate hydratase: MSY001_2170. Alternatively: Citrate <=> Isocitrate (R01324, EC 4.2.1.3). Catalysed by aconitate hydratase: MSY001_2170.
3) Isocitrate <=> 2-Oxoglutarate. Isocitrate + NADP+ <=> Oxalosuccinate + NADPH + H+ (R01899, EC 1.1.1.42). Catalysed by isocitrate dehydrogenase: MSY001_0941. Then: Oxalosuccinate <=> 2-Oxoglutarate + CO2 (R00268, EC 1.1.1.42). Catalysed by isocitrate dehydrogenase: MSY001_0941. Alternatively: Isocitrate + NADP+ <=> 2-Oxoglutarate + CO2 + NADPH + H+ (R00267, EC 1.1.1.42). Catalysed by isocitrate dehydrogenase: MSY001_0941. Alternatively: Isocitrate + NAD+ <=> 2-Oxoglutarate + CO2 + NADH + H+ (R00709, EC 1.1.1.41). Catalysed by isocitrate dehydrogenase (NAD+): MSY001_2715, MSY001_2716.
4) 2-Oxoglutarate + Enzyme N6-(lipoyl)lysine => [Dihydrolipoyllysine-residue succinyltransferase] S-succinyldihydrolipoyllysine. Reaction R00621 (MSY001_0694), as in step 1 of reaction sequence 9. Then: Reaction R03316 (MSY001_0694), as in step 1 of reaction sequence 9. Alternatively: Reaction R01700 (MSY001_0694), as in step 1 of reaction sequence 9.
5) [Dihydrolipoyllysine-residue succinyltransferase] S-succinyldihydrolipoyllysine => Succinyl-CoA + Enzyme N6-(dihydrolipoyl)lysine. Reaction R02570 (MSY001_2855), as in step 2 of reaction sequence 9.
6) Enzyme N6-(dihydrolipoyl)lysine <=> Enzyme N6-(lipoyl)lysine. Reaction R07618 (MSY001_2646), as in step 3 of reaction sequence 9.
7) Succinyl-CoA <=> Succinate. Reaction R00432 (MSY001_2053, MSY001_2828), as in step 4 of reaction sequence 9. Alternatively: Reaction R00727 (MSY001_2053, MSY001_2828), as in step 4 of reaction sequence 9.
8) Succinate <=> Fumarate. Reaction R02164 (MSY001_1656, MSY001_2878, MSY001_1508, MSY001_1102), as in step 5 of reaction sequence 9.
9) Fumarate <=> (S)-Malate. Reaction R01082 (MSY001_0899), as in step 6 of reaction sequence 9.
10) (S)-Malate <=> Oxaloacetate. Reaction R00342 (Mala_s_4, MSY001_1828), as in step 7 of reaction sequence 9.

[Reaction sequence 36 (genes listed for only part of it)]
1) trans,trans-Farnesyl diphosphate <=> Presqualene diphosphate. 2 trans,trans-Farnesyl diphosphate <=> Diphosphate + Presqualene diphosphate (R00702, EC 2.5.1.21). Catalysed by farnesyl-diphosphate farnesyltransferase: MSY001_3104.
2) Presqualene diphosphate <=> Squalene. Presqualene diphosphate + NADPH + H+ <=> Diphosphate + Squalene + NADP+ (R02872, EC 2.5.1.21). Catalysed by farnesyl-diphosphate farnesyltransferase: MSY001_3104.
3) Squalene <=> (S)-2,3-Epoxysqualene. Squalene + Oxygen + [Reduced NADPH---hemoprotein reductase] <=> (S)-2,3-Epoxysqualene + [Oxidized NADPH---hemoprotein reductase] + H2O (R02874, EC 1.14.14.17). Catalysed by squalene monooxygenase: MSY001_0512.
4) (S)-2,3-Epoxysqualene <=> Lanosterol (R03199, EC 5.4.99.7). Catalysed by lanosterol synthase: MSY001_2440.
5) Lanosterol <=> 4,4-Dimethyl-5alpha-cholesta-8,14,24-trien-3beta-ol. Lanosterol + 3 [Reduced NADPH---hemoprotein reductase] + 3 Oxygen <=> 4,4-Dimethyl-5alpha-cholesta-8,14,24-trien-3beta-ol + Formate + 3 [Oxidized NADPH---hemoprotein reductase] + 4 H2O (R05640, EC 1.14.14.154). Catalysed by sterol 14alpha-demethylase: MSY001_1752.
6) 4,4-Dimethyl-5alpha-cholesta-8,14,24-trien-3beta-ol <=> 14-Demethyllanosterol. 14-Demethyllanosterol + NADP+ <=> 4,4-Dimethyl-5alpha-cholesta-8,14,24-trien-3beta-ol + NADPH + H+ (R05639, EC 1.3.1.70). Catalysed by Delta14-sterol reductase: MSY001_0080.
7) 14-Demethyllanosterol <=> 4alpha-Methylzymosterol-4-carboxylate. 14-Demethyllanosterol + 6 Ferrocytochrome b5 + 3 Oxygen + 6 H+ <=> 4alpha-Methylzymosterol-4-carboxylate + 6 Ferricytochrome b5 + 4 H2O (R07509, EC 1.14.18.9). Catalysed by methylsterol monooxygenase: MSY001_2113.
8) 4alpha-Methylzymosterol-4-carboxylate <=> 3-Keto-4-methylzymosterol. 4alpha-Methylzymosterol-4-carboxylate + NADP+ <=> 3-Keto-4-methylzymosterol + NADPH + H+ + CO2 (R07494, EC 1.1.1.170). Catalysed by sterol-4alpha-carboxylate 3-dehydrogenase (decarboxylating): MSY001_1593.
9) 3-Keto-4-methylzymosterol <=> 4alpha-Methylzymosterol. Reaction R07495. No gene is listed for this step.
10) 4alpha-Methylzymosterol <=> 4alpha-Carboxy-5alpha-cholesta-8,24-dien-3beta-ol. 4alpha-Methylzymosterol + 6 Ferrocytochrome b5 + 3 Oxygen + 6 H+ <=> 4alpha-Carboxy-5alpha-cholesta-8,24-dien-3beta-ol + 6 Ferricytochrome b5 + 4 H2O (R12403, EC 1.14.18.9). Catalysed by methylsterol monooxygenase: MSY001_2113.
11) 4alpha-Carboxy-5alpha-cholesta-8,24-dien-3beta-ol <=> Zymosterone. 4alpha-Carboxy-5alpha-cholesta-8,24-dien-3beta-ol + NADP+ <=> Zymosterone + NADPH + H+ + CO2 (R12404, EC 1.1.1.170). Catalysed by sterol-4alpha-carboxylate 3-dehydrogenase (decarboxylating): MSY001_1593.
12) Zymosterone <=> Zymosterol. Reaction R12405. No gene is listed for this step.
13) Zymosterol <=> Fecosterol. S-Adenosyl-L-methionine + Zymosterol <=> S-Adenosyl-L-homocysteine + Fecosterol (R04427, EC 2.1.1.41). Catalysed by sterol 24-C-methyltransferase: MSY001_0359.
14) Fecosterol <=> Episterol. Reaction R07497. No gene is listed for this step.
15) Episterol <=> 5-Dehydroepisterol. Reaction R07491. No gene is listed for this step.
16) 5-Dehydroepisterol <=> Ergosta-5,7,22,24(28)-tetraen-3beta-ol. 5-Dehydroepisterol + NADPH + H+ + Oxygen <=> Ergosta-5,7,22,24(28)-tetraen-3beta-ol + NADP+ + 2 H2O (R07506, EC 1.14.19.41). Catalysed by sterol 22-desaturase: MSY001_2710.
17) Ergosta-5,7,22,24(28)-tetraen-3beta-ol <=> Ergosterol. Ergosterol + NADP+ <=> Ergosta-5,7,22,24(28)-tetraen-3beta-ol + NADPH + H+ (R05641, EC 1.3.1.71). Catalysed by Delta24(24(1))-sterol reductase: MSY001_1748.
18) Ergosterol <=> Vitamin D2. Ergosterol + hn <=> Vitamin D2 (R03677). Non-enzymatic.

[Reaction sequence 37 (genes listed for only part of it)]
1) GTP <=> Formamidopyrimidine nucleoside triphosphate. GTP + H2O <=> Formamidopyrimidine nucleoside triphosphate (R00428, EC 3.5.4.16). Catalysed by GTP cyclohydrolase IA: MSY001_0688.
2) Formamidopyrimidine nucleoside triphosphate <=> 2,5-Diaminopyrimidine nucleoside triphosphate. Formamidopyrimidine nucleoside triphosphate + H2O <=> 2,5-Diaminopyrimidine nucleoside triphosphate + Formate (R05046, EC 3.5.4.16). Catalysed by GTP cyclohydrolase IA: MSY001_0688.
3) 2,5-Diaminopyrimidine nucleoside triphosphate <=> 2,5-Diamino-6-(5'-triphosphoryl-3',4'-trihydroxy-2'-oxopentyl)-amino-4-oxopyrimidine (R05048, EC 3.5.4.16). Catalysed by GTP cyclohydrolase IA: MSY001_0688.
4) 2,5-Diamino-6-(5'-triphosphoryl-3',4'-trihydroxy-2'-oxopentyl)-amino-4-oxopyrimidine <=> 7,8-Dihydroneopterin 3'-triphosphate. 7,8-Dihydroneopterin 3'-triphosphate + H2O <=> 2,5-Diamino-6-(5'-triphosphoryl-3',4'-trihydroxy-2'-oxopentyl)-amino-4-oxopyrimidine (R04639, EC 3.5.4.16). Catalysed by GTP cyclohydrolase IA: MSY001_0688.
5) 7,8-Dihydroneopterin 3'-triphosphate <=> Dihydroneopterin phosphate. Reaction R04638. No gene is listed for this step.
6) Dihydroneopterin phosphate <=> 7,8-Dihydroneopterin. Reaction R04621. No gene is listed for this step.
* Alternative to steps 5-6: 7,8-Dihydroneopterin 3'-triphosphate <=> 7,8-Dihydroneopterin. 7,8-Dihydroneopterin 3'-triphosphate + 3 H2O <=> 7,8-Dihydroneopterin + 3 Orthophosphate (R04620, EC 3.1.3.1). Catalysed by alkaline phosphatase D: MSY001_0523.
7) 7,8-Dihydroneopterin <=> 6-(Hydroxymethyl)-7,8-dihydropterin. 7,8-Dihydroneopterin <=> Glycolaldehyde + 6-(Hydroxymethyl)-7,8-dihydropterin (R03504, EC 4.1.2.25). Catalysed by dihydroneopterin aldolase / 2-amino-4-hydroxy-6-hydroxymethyldihydropteridine diphosphokinase / dihydropteroate synthase: MSY001_3431.
8) 6-(Hydroxymethyl)-7,8-dihydropterin <=> 6-Hydroxymethyl-7,8-dihydropterin diphosphate. ATP + 6-(Hydroxymethyl)-7,8-dihydropterin <=> AMP + 6-Hydroxymethyl-7,8-dihydropterin diphosphate (R03503, EC 2.7.6.3). Catalysed by dihydroneopterin aldolase / 2-amino-4-hydroxy-6-hydroxymethyldihydropteridine diphosphokinase / dihydropteroate synthase: MSY001_3431.
9) From the product of step 7: 6-(Hydroxymethyl)-7,8-dihydropterin <=> Dihydropteroate. 6-(Hydroxymethyl)-7,8-dihydropterin + 4-Aminobenzoate <=> Dihydropteroate + H2O (R03066, EC 2.5.1.15). Catalysed by dihydroneopterin aldolase / 2-amino-4-hydroxy-6-hydroxymethyldihydropteridine diphosphokinase / dihydropteroate synthase: MSY001_3431.
10) From the product of step 8: 6-Hydroxymethyl-7,8-dihydropterin diphosphate <=> Dihydropteroate. 6-Hydroxymethyl-7,8-dihydropterin diphosphate + 4-Aminobenzoate <=> Diphosphate + Dihydropteroate (R03067, EC 2.5.1.15). Catalysed by dihydroneopterin aldolase / 2-amino-4-hydroxy-6-hydroxymethyldihydropteridine diphosphokinase / dihydropteroate synthase: MSY001_3431.
11) Dihydropteroate <=> Dihydrofolate. ATP + Dihydropteroate + L-Glutamate <=> ADP + Orthophosphate + Dihydrofolate (R02237, EC 6.3.2.12, 6.3.2.17). Catalysed by folylpolyglutamate synthase: MSY001_0161; dihydrofolate synthase: MSY001_1891.
12) Dihydrofolate <=> Tetrahydrofolate. Reaction R00936 or R00939. No gene is listed for this step.

[Reaction sequence 38 (genes listed for only part of it)]
1) 5-Phospho-alpha-D-ribose 1-diphosphate <=> 1-(5-Phospho-D-ribosyl)-ATP. 1-(5-Phospho-D-ribosyl)-ATP + Diphosphate <=> ATP + 5-Phospho-alpha-D-ribose 1-diphosphate (R01071, EC 2.4.2.17). Catalysed by ATP phosphoribosyltransferase: MSY001_2391.
2) 1-(5-Phospho-D-ribosyl)-ATP <=> Phosphoribosyl-AMP. 1-(5-Phospho-D-ribosyl)-ATP + H2O <=> Phosphoribosyl-AMP + Diphosphate (R04035, EC 3.6.1.31). Catalysed by phosphoribosyl-ATP pyrophosphohydrolase / phosphoribosyl-AMP cyclohydrolase / histidinol dehydrogenase: MSY001_0225.
3) Phosphoribosyl-AMP <=> 5-(5-Phospho-D-ribosylaminoformimino)-1-(5-phosphoribosyl)-imidazole-4-carboxamide. Phosphoribosyl-AMP + H2O <=> 5-(5-Phospho-D-ribosylaminoformimino)-1-(5-phosphoribosyl)-imidazole-4-carboxamide (R04037, EC 3.5.4.19). Catalysed by phosphoribosyl-ATP pyrophosphohydrolase / phosphoribosyl-AMP cyclohydrolase / histidinol dehydrogenase: MSY001_0225.
4) 5-(5-Phospho-D-ribosylaminoformimino)-1-(5-phosphoribosyl)-imidazole-4-carboxamide <=> N-(5'-Phospho-D-1'-ribulosylformimino)-5-amino-1-(5''-phospho-D-ribosyl)-4-imidazolecarboxamide (R04640, EC 5.3.1.16). Catalysed by phosphoribosylformimino-5-aminoimidazole carboxamide ribotide isomerase: MSY001_1117.
5) N-(5'-Phospho-D-1'-ribulosylformimino)-5-amino-1-(5''-phospho-D-ribosyl)-4-imidazolecarboxamide <=> D-erythro-1-(Imidazol-4-yl)glycerol 3-phosphate. N-(5'-Phospho-D-1'-ribulosylformimino)-5-amino-1-(5''-phospho-D-ribosyl)-4-imidazolecarboxamide + L-Glutamine <=> D-erythro-1-(Imidazol-4-yl)glycerol 3-phosphate + 1-(5'-Phosphoribosyl)-5-amino-4-imidazolecarboxamide + L-Glutamate (R04558, EC 4.3.2.10). Catalysed by imidazole glycerol-phosphate synthase: MSY001_0522.
6) D-erythro-1-(Imidazol-4-yl)glycerol 3-phosphate <=> 3-(Imidazol-4-yl)-2-oxopropyl phosphate. D-erythro-1-(Imidazol-4-yl)glycerol 3-phosphate <=> 3-(Imidazol-4-yl)-2-oxopropyl phosphate + H2O (R03457, EC 4.2.1.19). Catalysed by imidazoleglycerol-phosphate dehydratase: MSY001_2974.
7) 3-(Imidazol-4-yl)-2-oxopropyl phosphate <=> L-Histidinol phosphate. L-Histidinol phosphate + 2-Oxoglutarate <=> 3-(Imidazol-4-yl)-2-oxopropyl phosphate + L-Glutamate (R03243, EC 2.6.1.9). Catalysed by histidinol-phosphate aminotransferase: MSY001_3306.
8) L-Histidinol phosphate <=> L-Histidinol. Reaction R03013. No gene is listed for this step.
9) L-Histidinol <=> L-Histidinal. L-Histidinol + NAD+ <=> L-Histidinal + NADH + H+ (R03012, EC 1.1.1.23). Catalysed by phosphoribosyl-ATP pyrophosphohydrolase / phosphoribosyl-AMP cyclohydrolase / histidinol dehydrogenase: MSY001_0225.
10) L-Histidinal <=> L-Histidine. L-Histidinal + H2O + NAD+ <=> L-Histidine + NADH + H+ (R01163, EC 1.1.1.23). Catalysed by phosphoribosyl-ATP pyrophosphohydrolase / phosphoribosyl-AMP cyclohydrolase / histidinol dehydrogenase: MSY001_0225.

[Reaction sequence 39 (genes listed for only part of it)]
1) 2-Oxoglutarate + Acetyl-CoA <=> (R)-2-Hydroxybutane-1,2,4-tricarboxylate. Reaction R00271 (MSY001_2206), as in step 1 of reaction sequence 19.
2) (R)-2-Hydroxybutane-1,2,4-tricarboxylate <=> (Z)-But-1-ene-1,2,4-tricarboxylate. Reaction R03444 (MSY001_3198), as in step 2 of reaction sequence 19.
3) (Z)-But-1-ene-1,2,4-tricarboxylate <=> Homoisocitrate. Reaction R04371 (MSY001_3108), as in step 3 of reaction sequence 19.
4) Homoisocitrate <=> 2-Oxoadipate. Reaction R01934 (MSY001_1272), as in step 4 of reaction sequence 19.
5) 2-Oxoadipate <=> L-2-Aminoadipate. Reaction R01939. No gene is listed for this step.
6) L-2-Aminoadipate <=> L-2-Aminoadipate adenylate. L-2-Aminoadipate + ATP <=> L-2-Aminoadipate adenylate + Diphosphate (R03098, EC 1.2.1.95). Catalysed by L-2-aminoadipate reductase: MSY001_3374.
7) L-2-Aminoadipate adenylate <=> alpha-Aminoadipoyl-S-acyl enzyme. L-2-Aminoadipate adenylate + Holo-Lys2 <=> alpha-Aminoadipoyl-S-acyl enzyme + AMP (R04863, EC 1.2.1.95). Catalysed by L-2-aminoadipate reductase: MSY001_3374.
8) alpha-Aminoadipoyl-S-acyl enzyme <=> L-2-Aminoadipate 6-semialdehyde. alpha-Aminoadipoyl-S-acyl enzyme + NADPH + H+ <=> L-2-Aminoadipate 6-semialdehyde + Holo-Lys2 + NADP+ (R04390, EC 1.2.1.95). Catalysed by L-2-aminoadipate reductase: MSY001_3374.
9) L-2-Aminoadipate 6-semialdehyde <=> N6-(L-1,3-Dicarboxypropyl)-L-lysine. N6-(L-1,3-Dicarboxypropyl)-L-lysine + NADP+ + H2O <=> L-Glutamate + L-2-Aminoadipate 6-semialdehyde + NADPH + H+ (R02315, EC 1.5.1.10). Catalysed by spermidine synthase / saccharopine dehydrogenase (NADP+, L-glutamate-forming): MSY001_2438.
10) N6-(L-1,3-Dicarboxypropyl)-L-lysine <=> L-Lysine. N6-(L-1,3-Dicarboxypropyl)-L-lysine + NAD+ + H2O <=> L-Lysine + 2-Oxoglutarate + NADH + H+ (R00715, EC 1.5.1.7). Catalysed by saccharopine dehydrogenase (NAD+, L-lysine forming): MSY001_3457.

[Reaction sequence 40]
1) 1-Phosphatidyl-D-myo-inositol <=> (GlcNAc)1 (Ino-P)1. UDP-N-acetyl-D-glucosamine + 1-Phosphatidyl-D-myo-inositol <=> UDP + G00143 (R05916, EC 2.4.1.198). Catalysed by phosphatidylinositol N-acetylglucosaminyltransferase subunit A: SPT14 (MSY001_2597), MSY001_2598.

This pathway is Metabolic pathways - Malassezia sympodialis.
KEGG pathway msym01100
